Terpenoid backbone biosynthesis in Saccharolobus solfataricus P2
Subsystem of KBase model GCF_000007005.1, a genome-scale metabolic model of Saccharolobus solfataricus P2. It holds 10 reactions and 5 genes.
The model file names no subsystems; reactions are grouped by the subsystem or pathway that their identifiers have in BiGG, VMH, KEGG or MetaCyc, so a group may be only a fragment of its pathway.

1. (R)-Mevalonate:NADP+ oxidoreductase (CoA acylating) (rxn01501_c0), EC 1.1.1.34
   2 NADPH + 2 H+ + HMG-CoA -> 2 NADP + CoA + Mevalonic acid  (cytosol)
   KEGG R02082

2. ATP:(R)-mevalonate 5-phosphotransferase (rxn01607_c0), EC 2.7.1.36
   ATP + Mevalonic acid <-> ADP + H+ + 5-phosphomevalonate  (cytosol)
   Genes: mvk
   KEGG R02245

3. ATP:(R)-5-phosphomevalonate phosphotransferase (rxn02322_c0), EC 2.7.4.2
   ATP + H+ + 5-phosphomevalonate <-> ADP + 5-diphosphomevalonate  (cytosol)
   Genes: SSO_RS14510
   KEGG R03245

4. ATP:(R)-5-diphosphomevalonate carboxy-lyase (adding ATP; isopentenyl-diphosphate-forming) (rxn00829_c0), EC 4.1.1.33
   ATP + 5-diphosphomevalonate -> ADP + Phosphate + CO2 + Isopentenyldiphosphate  (cytosol)
   Genes: mvaD
   KEGG R01121

5. trans,trans-Farnesyl-diphosphate:isopentenyl-diphosphate farnesyltranstransferase (rxn01486_c0), EC 2.5.1.29
   Isopentenyldiphosphate + Farnesyldiphosphate -> PPi + H+ + Geranylgeranyl diphosphate  (cytosol)
   Genes: gds
   KEGG R02061

6. Isopentenyl-diphosphate delta3-delta2-isomerase (rxn00830_c0), EC 5.3.3.2
   Isopentenyldiphosphate <-> DMAPP  (cytosol)
   Genes: fni
   KEGG R01123

7. Dimethylallyl-diphosphate:isopentenyl-diphosphate (rxn01213_c0), EC 2.5.1.1
   Isopentenyldiphosphate + DMAPP -> PPi + H+ + Geranyldiphosphate  (cytosol)
   Genes: gds
   KEGG R01658

8. Geranyl-diphosphate:isopentenyl-diphosphate geranyltrans-transferase (rxn01466_c0), EC 2.5.1.10
   Isopentenyldiphosphate + Geranyldiphosphate -> PPi + H+ + Farnesyldiphosphate  (cytosol)
   Genes: gds
   KEGG R02003

9. Undecaprenyl diphosphate synthase (rxn09345_c0), EC 2.5.1.31
   8 Isopentenyldiphosphate + Farnesyldiphosphate -> 8 PPi + 8 H+ + Bactoprenyl diphosphate  (cytosol)

10. (2E,6E)-farnesyl-diphosphate:isopentenyl-diphosphate farnesyltranstransferase (adding 3 isopentenyl units) (rxn13477_c0), EC 2.5.1.83
   3 Isopentenyldiphosphate + Farnesyldiphosphate -> 3 PPi + 3 H+ + all-trans-Hexaprenyl diphosphate  (cytosol)
   KEGG R09245